SRR9205843.asm1 (Gibbons-Lab/2021_microbiome_course_data): Aromatic Compound degradation
Organism: an organism or community that the file does not name
6 reactions and 3 genes.
The model file names no subsystems; reactions are grouped by the subsystem or pathway that their identifiers have in BiGG, VMH, KEGG or MetaCyc, so a group may be only a fragment of its pathway.

- ATP + Benzoate + CoA + 4 H+ → AMP + Benzoyl-CoA + Diphosphate in the cytosol. Benzoate CoA ligase (EC 6.2.1.25), encoded by k141_177_406. Rhea 10132, 10133; KEGG R01422; MetaNetX MNXR96223.
- CoA + 4 H+ + O-Succinylbenzoyl-CoA ⇌ Benzoyl-CoA + Succinyl-CoA in the cytosol. Benzoylsuccinyl-CoA thiolase, no gene assigned. MetaNetX MNXR96324.
- Benzoate + 4 H+ + Succinyl-CoA ⇌ Benzoyl-CoA + Succinate in the cytosol. Succinyl:benzoate CoA transferase, encoded by k141_171_94. MetaNetX MNXR104614.
- 4-Hydroxybenzoate + Succinyl-CoA ⇌ 4 hydroxybenoyl CoA + Succinate in the cytosol. Succinyl:4-hydroxybenzoate CoA transferase, encoded by k141_171_94. MetaNetX MNXR104615.
- 4-Hydroxybenzoate + ATP + CoA → 4 hydroxybenoyl CoA + AMP + Diphosphate in the cytosol. 4-hydroxybenzoate--coenzyme A ligase (EC 6.2.1.27), encoded by k141_177_406. Rhea 23116, 23117; KEGG R01300; MetaNetX MNXR96224.
- (Hydroxymethylphenyl)succinyl-CoA + NAD+ ⇌ H+ + NADH + O-Succinylbenzoyl-CoA in the cytosol. 2-[hydroxy(phenyl)methyl]-succinyl-CoA dehydrogenase, encoded by k141_171_133. MetaNetX MNXR100668.